One subsystem of Model Exported from COBRA Toolbox (emilpaulitz/PCM), a genome-scale metabolic model of an organism or community that the file does not name: 10 reactions and 3 genes.

- Violaxanthin → neoxanthin in the chloroplast. violaxanthin-neoxanthin isomerase (epoxide-opening) (EC 5.3.99.9), no gene assigned.
- neoxanthin → Violaxanthin in the chloroplast. violaxanthin-neoxanthin isomerase (epoxide-opening) (reversible) (EC 5.3.99.9), no gene assigned.
- neoxanthin → 9'-cis-Neoxanthin in the chloroplast. rxn04758 (EC 1.14.15.24), encoded by ATBur_0_4G32810.
- 9'-cis-Neoxanthin → neoxanthin in the chloroplast. R06949 (reversible) (EC 1.14.15.24), encoded by ATBur_0_4G32810.
- neoxanthin → 9'-cis-Neoxanthin in the chloroplast. rxn04758 (EC 1.14.15.24), encoded by ATBur_0_5G51450.
- 9'-cis-Neoxanthin → neoxanthin in the chloroplast. R06949 (reversible) (EC 1.14.15.24), encoded by ATBur_0_5G51450.
- O2, oxygen + 9'-cis-Neoxanthin → Xanthoxin + C25-Allenic-apo-aldehyde in the chloroplast. 9'-cis-Neoxanthin:9-cis-epoxycarotenoid dioxygenase (EC 1.13.11.51), encoded by ATBur_0_3G23570.
- Xanthoxin + C25-Allenic-apo-aldehyde → O2, oxygen + 9'-cis-Neoxanthin in the chloroplast. 9'-cis-Neoxanthin:9-cis-epoxycarotenoid dioxygenase (reversible) (EC 1.13.11.51), encoded by ATBur_0_3G23570.
- Xanthoxin [chloroplast] → Xanthoxin [cytosol]. Xanthoxin transporter, precursor for ABA production, no gene assigned.
Boundary reactions, chloroplast, leaves the system: C25-Allenic-apo-aldehyde.

Subsystem: ABA precursors